SRR9220419.asm1 (Gibbons-Lab/2021_microbiome_course_data): Transport, Inner Membrane (part 1 of 2)
Organism: an organism or community that the file does not name
148 reactions and 96 genes.
The model file names no subsystems; reactions are grouped by the subsystem or pathway that their identifiers have in BiGG, VMH, KEGG or MetaCyc, so a group may be only a fragment of its pathway.

1. 1,2 diacylglycerol transport via flipping (periplasm to cytoplasm, n-C12:0) (12DGR120tipp)
   1,2-Diacyl-sn-glycerol (didodecanoyl, n-C12:0) [periplasm] → 1,2-Diacyl-sn-glycerol (didodecanoyl, n-C12:0) [cytosol]
   MetaNetX MNXR94675

2. 1,2 diacylglycerol transport via flipping (periplasm to cytoplasm, n-C14:0) (12DGR140tipp)
   1,2-Diacyl-sn-glycerol (ditetradecanoyl, n-C14:0) [periplasm] → 1,2-Diacyl-sn-glycerol (ditetradecanoyl, n-C14:0) [cytosol]
   MetaNetX MNXR94676

3. 1,2 diacylglycerol transport via flipping (periplasm to cytoplasm, n-C14:1) (12DGR141tipp)
   1,2-Diacyl-sn-glycerol (ditetradec-7-enoyl, n-C14:1) [periplasm] → 1,2-Diacyl-sn-glycerol (ditetradec-7-enoyl, n-C14:1) [cytosol]
   MetaNetX MNXR94677

4. 1,2 diacylglycerol transport via flipping (periplasm to cytoplasm, n-C16:0) (12DGR160tipp)
   1,2-Diacyl-sn-glycerol (dihexadecanoyl, n-C16:0) [periplasm] → 1,2-Diacyl-sn-glycerol (dihexadecanoyl, n-C16:0) [cytosol]
   MetaNetX MNXR94678

5. 1,2 diacylglycerol transport via flipping (periplasm to cytoplasm, n-C16:1) (12DGR161tipp)
   1,2-Diacyl-sn-glycerol (dihexadec-9-enoyl, n-C16:1) [periplasm] → 1,2-Diacyl-sn-glycerol (dihexadec-9-enoyl, n-C16:1) [cytosol]
   MetaNetX MNXR94679

6. 1,2 diacylglycerol transport via flipping (periplasm to cytoplasm, n-C18:0) (12DGR180tipp)
   1,2-Diacyl-sn-glycerol (dioctadecanoyl, n-C18:0) [periplasm] → 1,2-Diacyl-sn-glycerol (dioctadecanoyl, n-C18:0) [cytosol]
   MetaNetX MNXR94680

7. 1,2 diacylglycerol transport via flipping (periplasm to cytoplasm, n-C18:1) (12DGR181tipp)
   1,2-Diacyl-sn-glycerol (dioctadec-11-enoyl, n-C18:1) [periplasm] → 1,2-Diacyl-sn-glycerol (dioctadec-11-enoyl, n-C18:1) [cytosol]
   MetaNetX MNXR94681

8. 2-Acyl-sn-glycero-3-phosphoethanolamine (n-C12:0) transporter via facilitated diffusion (periplasm) (2AGPE120tipp)
   2-Acyl-sn-glycero-3-phosphoethanolamine (n-C12:0) [periplasm] → 2-Acyl-sn-glycero-3-phosphoethanolamine (n-C12:0) [cytosol]
   MetaNetX MNXR94750

9. 2-Acyl-sn-glycero-3-phosphoethanolamine (n-C16:1) transporter via facilitated diffusion (periplasm) (2AGPE161tipp)
   2-Acyl-sn-glycero-3-phosphoethanolamine (n-C16:1) [periplasm] → 2-Acyl-sn-glycero-3-phosphoethanolamine (n-C16:1) [cytosol]
   MetaNetX MNXR94754

10. 2-Acyl-sn-glycero-3-phosphoglycerol (n-C14:1) transporter via facilitated diffusion (periplasm) (2AGPG141tipp)
   2-Acyl-sn-glycero-3-phosphoglycerol (n-C14:1) [periplasm] → 2-Acyl-sn-glycero-3-phosphoglycerol (n-C14:1) [cytosol]
   MetaNetX MNXR94766

11. 5-Dehydro-D-gluconate transport via proton symport, reversible (periplasm) (5DGLCNt2rpp)
   5-Dehydro-D-gluconate [periplasm] + H+ [periplasm] → 5-Dehydro-D-gluconate [cytosol] + H+ [cytosol]
   Genes: k141_41_39
   Rhea 28819, 28820; MetaNetX MNXR95066

12. N-Acetyl-D-glucosamine transport via PEP:Pyr PTS  (periplasm) (ACGAptspp)
   N-Acetyl-D-glucosamine [periplasm] + Phosphoenolpyruvate [cytosol] → N-Acetyl-D-glucosamine 6-phosphate [cytosol] + Pyruvate [cytosol]
   Genes: k141_35_197 or k141_38_67 or (k141_30_16 and k141_65_10) or (k141_38_67 and k141_39_86) or (k141_30_16 and k141_38_67 and k141_65_10)
   MetaNetX MNXR95253

13. N-acetyl-D-mannosamine transport via PTS  (periplasm) (ACMANAptspp)
   N-Acetyl-D-mannosamine [periplasm] + Phosphoenolpyruvate [cytosol] → N-Acetyl-D-mannosamine 6-phosphate [cytosol] + Pyruvate [cytosol]
   Genes: (k141_39_53 and k141_39_54 and k141_39_55) or (k141_38_67 and k141_39_53 and k141_39_54 and k141_39_55)
   MetaNetX MNXR95275

14. N-acetylmuramate transport via PEP:Pyr PTS (periplasm) (ACMUMptspp)
   N-Acetylmuramate [periplasm] + Phosphoenolpyruvate [cytosol] → N-acetylmuramate 6-phosphate [cytosol] + Pyruvate [cytosol]
   Genes: (k141_30_16 and k141_38_67) or (k141_0_58 and k141_30_16 and k141_38_67)
   MetaNetX MNXR95278

15. Adenine transport via proton symport (reversible) (periplasm) (ADEt2rpp)
   Adenine [periplasm] + H+ [periplasm] → Adenine [cytosol] + H+ [cytosol]
   Genes: k141_17_26 or k141_19_11
   Rhea 28719, 28720; MetaNetX MNXR95446

16. AEP transport via ABC system periplasm (AEPabcpp)
   2-Aminoethylphosphonate [periplasm] + ATP [cytosol] + H2O [cytosol] → 2-Aminoethylphosphonate [cytosol] + ADP [cytosol] + H+ [cytosol] + Phosphate [cytosol]
   Genes: k141_44_7
   Rhea 32775, 32776; MetaNetX MNXR95498

17. D-alanyl-D-alanine (DalaDala) transport via ABC system (periplasm) (ALAALAabcpp)
   D-Alanyl-D-alanine [periplasm] + ATP [cytosol] + H2O [cytosol] → ADP [cytosol] + D-Alanyl-D-alanine [cytosol] + H+ [cytosol] + Phosphate [cytosol]
   Genes: k141_58_14 or (k141_58_14 and k141_58_15 and k141_58_16) or (k141_58_30 and k141_58_31 and k141_58_32 and k141_58_33) or (k141_58_13 and k141_58_30 and k141_58_31 and k141_58_32 and k141_58_33)
   MetaNetX MNXR95677

18. D-allose transport via ABC system (periplasm) (ALLabcpp)
   D-Allose [periplasm] + ATP [cytosol] + H2O [cytosol] → ADP [cytosol] + D-Allose [cytosol] + H+ [cytosol] + Phosphate [cytosol]
   Genes: k141_17_62
   MetaNetX MNXR95775

19. Arbutin transport via PEP:Pyr PTS (periplasm) (ARBTptspp)
   Arbutin [periplasm] + Phosphoenolpyruvate [cytosol] → Arbutin 6-phosphate [cytosol] + Pyruvate [cytosol]
   Genes: (k141_0_28 and k141_38_67) or (k141_17_16 and k141_38_67) or (k141_35_72 and k141_38_67) or (k141_38_67 and k141_39_98)
   Rhea 34943, 34944; MetaNetX MNXR95932

20. L-arginine transport via ABC system (periplasm) (ARGabcpp), EC 3.6.3.21
   L-Arginine [periplasm] + ATP [cytosol] + H2O [cytosol] → ADP [cytosol] + L-Arginine [cytosol] + H+ [cytosol] + Phosphate [cytosol]
   Genes: k141_50_27 or (k141_31_28 and k141_50_92) or (k141_35_105 and k141_57_63) or (k141_50_28 and k141_50_29) or (k141_31_26 and k141_36_50 and k141_50_28) or (k141_31_26 and k141_50_28 and k141_50_92) or (k141_35_106 and k141_57_62 and k141_57_64) or (k141_50_28 and k141_50_29 and k141_50_92) or (k141_31_26 and k141_36_50 and k141_50_28 and k141_50_92)
   Rhea 29879, 29880; MetaNetX MNXR95952

21. Arginine/ornithine antiporter (periplasm) (ARGORNt7pp)
   L-Arginine [periplasm] + Ornithine [cytosol] ⇌ L-Arginine [cytosol] + Ornithine [periplasm]
   Rhea 34991, 34992; MetaNetX MNXR95946

22. Ornithine transport via ABC system (periplasm) (ORNabcpp), EC 3.6.3.21
   ATP [cytosol] + H2O [cytosol] + Ornithine [periplasm] → ADP [cytosol] + H+ [cytosol] + Ornithine [cytosol] + Phosphate [cytosol]
   Genes: k141_50_27 or (k141_35_105 and k141_57_63) or (k141_50_27 and k141_50_28 and k141_50_29 and k141_50_92)
   Rhea 29883, 29884; MetaNetX MNXR102222

23. L lysine transport in via proton symport  periplasm (ARGt2pp)
   L-Arginine [periplasm] + H+ [periplasm] → L-Arginine [cytosol] + H+ [cytosol]
   Genes: k141_39_34

24. L-aspartate transport via ABC system (periplasm) (ASPabcpp), EC 3.6.3.21
   L-Aspartate [periplasm] + ATP [cytosol] + H2O [cytosol] → ADP [cytosol] + L-Aspartate [cytosol] + H+ [cytosol] + Phosphate [cytosol]
   Genes: (k141_31_27 and k141_57_62 and k141_57_64) or (k141_35_105 and k141_35_107 and k141_57_64) or (k141_35_106 and k141_57_62 and k141_57_64)
   Rhea 29039, 29040; MetaNetX MNXR96103

25. Benzyl alcohol transport in via proton symport (periplasm) (BZALCt2pp)
   Benzyl alcohol [periplasm] + H+ [periplasm] → Benzyl alcohol [cytosol] + H+ [cytosol]
   MetaNetX MNXR96360

26. Calcium transport via ABC system (periplasm) (CA2abcpp), EC 3.6.3.8
   ATP [cytosol] + Calcium [periplasm] + H2O [cytosol] → ADP [cytosol] + Calcium [cytosol] + H+ [cytosol] + Phosphate [cytosol]
   Genes: k141_36_47 or k141_39_89
   Rhea 18105, 18106; MetaNetX MNXR96434

27. Lysine/Cadaverine antiporter (periplasm) (CADVtpp)
   1,5-Diaminopentane [cytosol] + H+ [periplasm] + L-Lysine [periplasm] → 1,5-Diaminopentane [periplasm] + H+ [cytosol] + L-Lysine [cytosol]
   MetaNetX MNXR96445

28. Cellobiose transport via PEPPyr PTS (CELBpts)
   Cellobiose [extracellular space] + Phosphoenolpyruvate [cytosol] → 6-Phospho-beta-D-glucosyl-(1,4)-D-glucose [cytosol] + Pyruvate [cytosol]
   Genes: k141_38_67 or (k141_0_28 and k141_38_67) or (k141_15_13 and k141_38_67) or (k141_15_14 and k141_38_67) or (k141_15_13 and k141_35_41 and k141_38_67) or (k141_15_12 and k141_15_13 and k141_15_14 and k141_38_67)
   MetaNetX MNXR96586

29. L-Cysteinylglycine (Cys-Gly) transport via ABC system (periplasm) (CGLYabcpp)
   ATP [cytosol] + Cys Gly [periplasm] + H2O [cytosol] → ADP [cytosol] + Cys Gly [cytosol] + H+ [cytosol] + Phosphate [cytosol]
   Genes: (k141_58_30 and k141_58_31 and k141_58_32 and k141_58_33) or (k141_58_13 and k141_58_30 and k141_58_31 and k141_58_32 and k141_58_33)
   MetaNetX MNXR96656

30. Choline transport via ABC system (periplasm) (CHLabcpp)
   ATP [cytosol] + Choline [periplasm] + H2O [cytosol] → ADP [cytosol] + Choline [cytosol] + H+ [cytosol] + Phosphate [cytosol]
   Genes: k141_57_74
   Rhea 38715, 38716; MetaNetX MNXR96691

31. Chitobiose transport via PEP:Pyr PTS (periplasm) (CHTBSptspp)
   N,N'-diacetylchitobiose [periplasm] + Phosphoenolpyruvate [cytosol] → Diacetylchitobiose-6-phosphate [cytosol] + Pyruvate [cytosol]
   Genes: k141_38_67 or (k141_15_14 and k141_38_67)
   MetaNetX MNXR138170

32. CO2 transporter via diffusion (periplasm) (CO2tpp)
   CO2 [periplasm] ⇌ CO2 [cytosol]
   Genes: none (spontaneous)
   MetaNetX MNXR96810

33. Creatine transport via proton symport  reversible  periplasm (CREATtpp)
   Creatine cytosol [periplasm] + H+ [periplasm] → Creatine cytosol [cytosol] + H+ [cytosol]

34. Copper transport via ABC system (periplasm) (CUabcpp), EC 3.6.3.4
   ATP [cytosol] + Copper [periplasm] + H2O [cytosol] → ADP [cytosol] + Copper [cytosol] + H+ [cytosol] + Phosphate [cytosol]
   Genes: k141_0_41 or k141_57_91
   Rhea 10376, 10377; MetaNetX MNXR96952

35. Co transport via diffusion (periplasm to cytosol) (Cotpp)
   Carbon monoxide [periplasm] ⇌ Carbon monoxide [cytosol]
   Genes: none (spontaneous)
   MetaNetX MNXR96863

36. D-alanine transport via ABC peptide transporter (DALAabcpp)
   D-Alanine [periplasm] + ATP [cytosol] + H2O [cytosol] → ADP [cytosol] + D-Alanine [cytosol] + H+ [cytosol] + Phosphate [cytosol]
   Genes: k141_45_12 and k141_45_13 and k141_45_14 and k141_45_15

37. M-diaminopimelic acid ABC transport (periplasm) (DAPabcpp)
   Meso-2,6-Diaminoheptanedioate [periplasm] + ATP [cytosol] + H2O [cytosol] → Meso-2,6-Diaminoheptanedioate [cytosol] + ADP [cytosol] + H+ [cytosol] + Phosphate [cytosol]
   Genes: k141_57_63
   MetaNetX MNXR97146

38. 2-dehydro-3-deoxy-D-gluconate transport via proton symport, reversible (periplasm) (DDGLCNt2rpp)
   2-Dehydro-3-deoxy-D-gluconate [periplasm] + H+ [periplasm] → 2-Dehydro-3-deoxy-D-gluconate [cytosol] + H+ [cytosol]
   Genes: k141_45_24
   Rhea 29943, 29944; MetaNetX MNXR138207

39. Formaldehyde transport via diffusion (periplasm) (FALDtpp)
   Formaldehyde [periplasm] ⇌ Formaldehyde [cytosol]
   Genes: none (spontaneous)
   MetaNetX MNXR99238

40. Iron (II) transport via ABC system (GTP) (periplasm) (FE2Gabcpp)
   Fe2+ [periplasm] + GTP [cytosol] + H2O [cytosol] → Fe2+ [cytosol] + GDP [cytosol] + H+ [cytosol] + Phosphate [cytosol]
   Genes: k141_35_196 or k141_41_13
   MetaNetX MNXR99502

41. Iron (III) transport via ABC system (GTP) (periplasm) (FE3Gabcpp)
   Iron (Fe3+) [periplasm] + GTP [cytosol] + H2O [cytosol] → Iron (Fe3+) [cytosol] + GDP [cytosol] + H+ [cytosol] + Phosphate [cytosol]
   Genes: k141_41_13
   MetaNetX MNXR99513

42. Enterochelin transport2 via ABC system periplasm (FEENTER2tpp)
   ATP [cytosol] + Enterochelin [cytosol] + H2O [cytosol] → ADP [cytosol] + Enterochelin [periplasm] + H+ [cytosol] + Phosphate [cytosol]
   Genes: k141_35_63 or k141_50_69
   MetaNetX MNXR99542

43. Formamide transport (FOAMtrpp)
   Formamide [cytosol] ⇌ Formamide [periplasm]
   MetaNetX MNXR99611

44. D-fructuronate transport via proton symport, reversible (periplasm) (FRUURt2rpp)
   D-Fructuronate [periplasm] + H+ [periplasm] → D-Fructuronate [cytosol] + H+ [cytosol]
   Genes: k141_41_39
   Rhea 28871, 28872; MetaNetX MNXR99658

45. Fructose transport via PEP:Pyr PTS (f6p generating) (periplasm) (FRUpts2pp)
   D-Fructose [periplasm] + Phosphoenolpyruvate [cytosol] → D-Fructose 6-phosphate [cytosol] + Pyruvate [cytosol]
   Genes: (k141_39_53 and k141_39_54 and k141_39_55) or (k141_38_67 and k141_39_53 and k141_39_54 and k141_39_55)
   MetaNetX MNXR99662

46. D-fructose transport via PEP:Pyr PTS (periplasm) (FRUptspp)
   D-Fructose [periplasm] + Phosphoenolpyruvate [cytosol] → D-Fructose 1-phosphate [cytosol] + Pyruvate [cytosol]
   Genes: k141_38_69 or (k141_38_67 and k141_38_69)
   MetaNetX MNXR99661

47. D-glucosamine transport via PEP:Pyr PTS (periplasm) (GAMptspp)
   D-Glucosamine [periplasm] + Phosphoenolpyruvate [cytosol] → D-Glucosamine 6-phosphate [cytosol] + Pyruvate [cytosol]
   Genes: (k141_39_53 and k141_39_54 and k141_39_55) or (k141_38_67 and k141_39_53 and k141_39_54 and k141_39_55)
   MetaNetX MNXR100034

48. D-gluconate transport via proton symport, reversible (periplasm) (GLCNt2rpp)
   D-Gluconate [periplasm] + H+ [periplasm] → D-Gluconate [cytosol] + H+ [cytosol]
   Genes: k141_41_39
   Rhea 28831, 28832; MetaNetX MNXR100209

49. D-glucuronate transport via proton symport, reversible (periplasm) (GLCURt2rpp)
   D-Glucuronate [periplasm] + H+ [periplasm] → D-Glucuronate [cytosol] + H+ [cytosol]
   Genes: k141_45_24
   Rhea 28955, 28956; MetaNetX MNXR100234

50. D-glucose transport via ABC system (periplasm) (GLCabcpp), EC 3.6.3.17
   ATP [cytosol] + D-Glucose [periplasm] + H2O [cytosol] → ADP [cytosol] + D-Glucose [cytosol] + H+ [cytosol] + Phosphate [cytosol]
   Genes: k141_54_7
   MetaNetX MNXR100236

51. D-glucose transport via PEP:Pyr PTS (periplasm) (GLCptspp)
   D-Glucose [periplasm] + Phosphoenolpyruvate [cytosol] → D-Glucose 6-phosphate [cytosol] + Pyruvate [cytosol]
   Genes: k141_30_16 or (k141_30_16 and k141_38_67) or (k141_30_16 and k141_65_10) or (k141_30_16 and k141_35_197 and k141_38_67) or (k141_30_16 and k141_38_67 and k141_65_10) or (k141_39_53 and k141_39_54 and k141_39_55) or (k141_38_67 and k141_39_53 and k141_39_54 and k141_39_55)
   MetaNetX MNXR100237

52. L-glutamine transport via ABC system (periplasm) (GLNabcpp), EC 3.6.3.21
   ATP [cytosol] + L-Glutamine [periplasm] + H2O [cytosol] → ADP [cytosol] + L-Glutamine [cytosol] + H+ [cytosol] + Phosphate [cytosol]
   Genes: (k141_31_28 and k141_50_28) or (k141_31_28 and k141_50_92) or (k141_35_105 and k141_50_28) or (k141_35_105 and k141_50_92)
   Rhea 29895, 29896; MetaNetX MNXR100258

53. L-glutamate transport via ABC system (periplasm) (GLUabcpp), EC 3.6.3.21
   ATP [cytosol] + L-Glutamate [periplasm] + H2O [cytosol] → ADP [cytosol] + L-Glutamate [cytosol] + H+ [cytosol] + Phosphate [cytosol]
   Genes: (k141_31_27 and k141_57_62 and k141_57_64) or (k141_35_105 and k141_35_107 and k141_57_64) or (k141_35_106 and k141_57_62 and k141_57_64)
   Rhea 29035, 29036; MetaNetX MNXR100299

54. Sn-Glycerol 3-phosphate transport via ABC system (periplasm) (GLYC3Pabcpp), EC 3.6.3.20
   ATP [cytosol] + Glycerol 3-phosphate [periplasm] + H2O [cytosol] → ADP [cytosol] + Glycerol 3-phosphate [cytosol] + H+ [cytosol] + Phosphate [cytosol]
   Genes: k141_54_7 or (k141_54_7 and k141_54_9)
   Rhea 21668, 21669; MetaNetX MNXR100320

55. Glycerol transport via channel (periplasm) (GLYCtpp)
   Glycerol [cytosol] ⇌ Glycerol [periplasm]
   Genes: none (spontaneous)
   Rhea 29675, 29676; MetaNetX MNXR100343

56. Guanine transport in via proton symport (periplasm) (GUAt2pp)
   Guanine [periplasm] + H+ [periplasm] → Guanine [cytosol] + H+ [cytosol]
   Genes: k141_17_26 or k141_19_11
   MetaNetX MNXR100466

57. Guanine transport via diffusion (periplasm) (GUAtpp)
   Guanine [periplasm] ⇌ Guanine [cytosol]
   Genes: k141_17_26 or k141_19_11
   MetaNetX MNXR100465

58. H2O transport via diffusion (periplasm) (H2Otpp)
   H2O [periplasm] ⇌ H2O [cytosol]
   Genes: none (spontaneous)
   Rhea 29667, 29668; MetaNetX MNXR98641

59. Mercury  Hg2  transport via diffusion  periplasm to cytoplasm (HG2tppi)
   Mercury charged 2 [periplasm] → Mercury charged 2 [cytosol]

60. Hypoxanthine transport in via proton symport (periplasm) (HXANt2pp)
   H+ [periplasm] + Hypoxanthine [periplasm] → H+ [cytosol] + Hypoxanthine [cytosol]
   Genes: k141_17_26
   MetaNetX MNXR100748

61. Hypoxanthine transport (periplasm) (HYXNtpp)
   Hypoxanthine [periplasm] ⇌ Hypoxanthine [cytosol]
   Genes: k141_17_26
   MetaNetX MNXR100749

62. L-isoleucine transport via ABC system (periplasm) (ILEabcpp)
   ATP [cytosol] + H2O [cytosol] + L-Isoleucine [periplasm] → ADP [cytosol] + H+ [cytosol] + L-Isoleucine [cytosol] + Phosphate [cytosol]
   Genes: (k141_35_106 and k141_57_62 and k141_57_64) or (k141_45_12 and k141_45_13 and k141_45_14) or (k141_45_12 and k141_45_13 and k141_45_14 and k141_45_15)
   Rhea 29819, 29820; MetaNetX MNXR100821

63. L-isoleucine reversible transport via proton symport (periplasm) (ILEt2rpp)
   H+ [periplasm] + L-Isoleucine [periplasm] → H+ [cytosol] + L-Isoleucine [cytosol]
   Genes: k141_44_2
   MetaNetX MNXR100822

64. L-leucine transport via ABC system (periplasm) (LEUabcpp)
   ATP [cytosol] + H2O [cytosol] + L-Leucine [periplasm] → ADP [cytosol] + H+ [cytosol] + L-Leucine [cytosol] + Phosphate [cytosol]
   Genes: (k141_35_106 and k141_57_62 and k141_57_64) or (k141_45_12 and k141_45_13 and k141_45_14) or (k141_45_12 and k141_45_13 and k141_45_15) or (k141_45_12 and k141_45_13 and k141_45_14 and k141_45_15)
   Rhea 29807, 29808; MetaNetX MNXR101054

65. L-leucine reversible transport via proton symport (periplasm) (LEUt2rpp)
   H+ [periplasm] + L-Leucine [periplasm] → H+ [cytosol] + L-Leucine [cytosol]
   Genes: k141_44_2
   MetaNetX MNXR101055

66. Maltohexaose transport via ABC system (periplasm) (MALTHXabcpp)
   ATP [cytosol] + H2O [cytosol] + Maltohexaose [periplasm] → ADP [cytosol] + H+ [cytosol] + Maltohexaose [cytosol] + Phosphate [cytosol]
   Genes: (k141_54_7 and k141_54_9) or (k141_54_7 and k141_54_8 and k141_54_9)
   MetaNetX MNXR101353

67. Maltose transport via ABC system (periplasm) (MALTabcpp), EC 3.6.3.19
   ATP [cytosol] + H2O [cytosol] + Maltose [periplasm] → ADP [cytosol] + H+ [cytosol] + Maltose [cytosol] + Phosphate [cytosol]
   Genes: (k141_54_7 and k141_54_9) or (k141_54_7 and k141_54_8 and k141_54_9)
   Rhea 22132, 22133; MetaNetX MNXR101362

68. Maltose transport via PEP:Pyr PTS (periplasm) (MALTptspp)
   Maltose [periplasm] + Phosphoenolpyruvate [cytosol] → Maltose 6'-phosphate [cytosol] + Pyruvate [cytosol]
   Genes: k141_30_16 or (k141_30_16 and k141_38_67) or (k141_30_16 and k141_35_197 and k141_38_67)
   MetaNetX MNXR101363

69. D-mannose transport via PEP:Pyr PTS (periplasm) (MANptspp)
   D-Mannose [periplasm] + Phosphoenolpyruvate [cytosol] → D-Mannose 6-phosphate [cytosol] + Pyruvate [cytosol]
   Genes: (k141_39_53 and k141_39_54 and k141_39_55) or (k141_38_67 and k141_39_53 and k141_39_54 and k141_39_55)
   MetaNetX MNXR101401

70. L-methionine transport via ABC system (periplasm) (METabcpp)
   ATP [cytosol] + H2O [cytosol] + L-Methionine [periplasm] → ADP [cytosol] + H+ [cytosol] + L-Methionine [cytosol] + Phosphate [cytosol]
   Genes: k141_0_65 or k141_31_57 or k141_35_60 or (k141_35_106 and k141_57_62 and k141_57_64)
   Rhea 29779, 29780; MetaNetX MNXR101489

71. Ammonia transport out via proton antiport (NH4t3pp)
   H+ [periplasm] + Ammonium [cytosol] → H+ [cytosol] + Ammonium [periplasm]
   Genes: k141_47_25

72. Nitrate transport via ABC system (periplasm) (NO3abcpp), EC 3.6.3.26
   ATP [cytosol] + H2O [cytosol] + Nitrate [periplasm] → ADP [cytosol] + H+ [cytosol] + Nitrate [cytosol] + Phosphate [cytosol]
   Genes: k141_35_188 or (k141_35_188 and k141_47_43)
   Rhea 13181, 13182; MetaNetX MNXR101991

73. Phosphatidate transport via ABC system (n-C12:0, periplasm) (PA120abcpp)
   ATP [cytosol] + H2O [cytosol] + 1,2-didodecanoyl-sn-glycerol 3-phosphate [cytosol] → ADP [cytosol] + H+ [cytosol] + 1,2-didodecanoyl-sn-glycerol 3-phosphate [periplasm] + Phosphate [cytosol]
   Genes: k141_35_63 or k141_41_60 or k141_50_59 or k141_57_48
   MetaNetX MNXR102304

74. Phosphatidate transport via ABC system (n-C14:0, periplasm) (PA140abcpp)
   ATP [cytosol] + H2O [cytosol] + 1,2-ditetradecanoyl-sn-glycerol 3-phosphate [cytosol] → ADP [cytosol] + H+ [cytosol] + 1,2-ditetradecanoyl-sn-glycerol 3-phosphate [periplasm] + Phosphate [cytosol]
   Genes: k141_35_63 or k141_50_59 or k141_57_48
   MetaNetX MNXR102305

75. Phosphatidate transport via ABC system (n-C16:0, periplasm) (PA160abcpp)
   ATP [cytosol] + H2O [cytosol] + 1,2-dihexadecanoyl-sn-glycerol 3-phosphate [cytosol] → ADP [cytosol] + H+ [cytosol] + 1,2-dihexadecanoyl-sn-glycerol 3-phosphate [periplasm] + Phosphate [cytosol]
   Genes: k141_35_63 or k141_41_60 or k141_50_59 or k141_57_48
   MetaNetX MNXR102307